AGORA2 Salmonella enterica subsp enterica serovar Enteritidis str 543463 42 20: Nitrogen metabolism
Organism: Salmonella enterica subsp enterica serovar Enteritidis str 543463 42 20
3 reactions and 2 genes.

1. nitric oxide dioxygenase, EC 1.14.12.17
   NADH + 2 Nitric oxide + 2 O2 -> H+ + NAD+ + 2 Nitrate  (cytosol)
   Genes: 984233.3.3677_88.peg

2. nitric oxide dioxygenase, EC 1.14.12.17
   NADPH + 2 Nitric oxide + 2 O2 -> H+ + NADP+ + 2 Nitrate  (cytosol)
   Genes: 984233.3.3677_88.peg

3. Ureidoglycolate hydrolase, EC 3.5.3.19
   H2O + 2 H+ + (-)-Ureidoglycolate -> CO2 + glyoxylate + 2 Ammonium  (cytosol)
   Genes: SEEE4220_RS25820

Genes: 984233.3.3677_88.peg, SEEE4220_RS25820